One subsystem of KBase model GCF_001553935.1, a genome-scale metabolic model of Actinomyces oris: 6 reactions and 2 genes.
The model file names no subsystems; reactions are grouped by the subsystem or pathway that their identifiers have in BiGG, VMH, KEGG or MetaCyc, so a group may be only a fragment of its pathway.

- Dihydrolipoamide + Isobutyryl-CoA <-> CoA + S-(2-Methylpropionyl)-dihydrolipoamide in the cytosol. 2-methylpropanoyl-CoA:enzyme N6-(dihydrolipoyl)lysine S-(2-methylpropanoyl)transferase (EC 2.3.1.168), encoded by AXE84_RS10450.
- 2-Oxoglutarate + L-Isoleucine <-> L-Glutamate + 3MOP in the cytosol. L-Isoleucine:2-oxoglutarate aminotransferase (EC 2.6.1.42), encoded by AXE84_RS00860.
- 2-Oxoglutarate + L-Valine <-> L-Glutamate + 3-Methyl-2-oxobutanoate in the cytosol. L-Valine:2-oxoglutarate aminotransferase (EC 2.6.1.42, 2.6.1.6), encoded by AXE84_RS00860.
- 2-Oxoglutarate + L-Leucine <-> L-Glutamate + 4MOP in the cytosol. L-Leucine:2-oxoglutarate aminotransferase (EC 2.6.1.42, 2.6.1.6, 2.6.1.67), encoded by AXE84_RS00860.
- Dihydrolipoamide + Isovaleryl-CoA <-> CoA + S-(3-Methylbutanoyl)-dihydrolipoamide-E in the cytosol. 3-methylbutanoyl-CoA:enzyme N6-(dihydrolipoyl)lysine S-(3-methylbutanoyl)transferase (EC 2.3.1.168), encoded by AXE84_RS10450.
- Dihydrolipoamide + 2-Methylbutyryl-CoA <-> CoA + S-(2-Methylbutanoyl)-dihydrolipoamide-E in the cytosol. (S)-2-methylbutanoyl-CoA:enzyme N6-(dihydrolipoyl)lysine S-(2-methylbutanoyl)transferase (EC 2.3.1.168), encoded by AXE84_RS10450.

Genes: AXE84_RS10450, AXE84_RS00860

Subsystem: Valine, leucine and isoleucine degradation